Nostoc-punctiforme (paromita98/RECONSTRUCTION-OF-GENOME-SCALE-METABOLIC-MODEL), a genome-scale metabolic model of Nostoc punctiforme: subsystems with one or two reactions (part 5 of 5)

sulfoquinovosyl diacylglycerides and sulfoquinovosyl glycerol degradation
1. sulfoquinovosidase, EC 3.2.1.199
   H2O + 1-(6-sulfo-alpha-D-quinovosyl)glycerol -> Glycerol + 6-deoxy-6-sulfo-D-glucopyranose  (cytosol)

pyruvate fermentation to propanoate II (acrylate pathway)
1. acryloyl-CoA reductase, EC 1.3.1.95
   NADH + Acrylyl-CoA -> NAD + Propionyl-CoA  (cytosol)
   Genes: NC_010628_1_4312055_4310946